Streptomycin biosynthesis in Oscillibacter sp. KLE 1728 & KLE 1745 & sp. PEA192 / Oscillospiraceae VE202-24 (metagenomic species pangenome msp_0331)
Subsystem of Gut microbiome atlas model msp_0331, a genome-scale metabolic model of Oscillibacter sp. KLE 1728 & KLE 1745 & sp. PEA192 / Oscillospiraceae VE202-24 (metagenomic species pangenome msp_0331). It holds 4 reactions.
The model file names no subsystems; reactions are grouped by the subsystem or pathway that their identifiers have in BiGG, VMH, KEGG or MetaCyc, so a group may be only a fragment of its pathway.

1. ATP:D-glucose 6-phosphotransferase, EC 2.7.1.1, 2.7.1.2
   ATP + D-Glucose → ADP + D-glucose-6-phosphate  (cytosol)

2. myo-Inositol:NAD+ 2-oxidoreductase, EC 1.1.1.18
   NADH + H+ + 2-Inosose → NAD + L-Inositol  (cytosol)

3. 1D-myo-Inositol 3-phosphate phosphahydrolase, EC 3.1.3.25
   H2O + Inositol 3-phosphate → Phosphate + H+ + L-Inositol  (cytosol)

4. dTDPglucose 4,6-hydro-lyase, EC 4.2.1.46
   dTDPglucose → H2O + dTDP-4-oxo-6-deoxy-D-glucose  (cytosol)